One subsystem of Andres (Talon-Jost/SynCom), a genome-scale metabolic model of an organism or community that the file does not name: 17 reactions and 15 genes.

- NAD + L-Malate ⇌ H+ + NADH + Oxaloacetate in the cytosol. (S)-malate:NAD+ oxidoreductase (EC 1.1.1.37), no gene assigned.
- 2-Oxoglutarate + L-Aspartate ⇌ L-Glutamate + Oxaloacetate in the cytosol. L-Aspartate:2-oxoglutarate aminotransferase (EC 2.6.1.1), encoded by gnl_DSMZ_unitig_0_quiver_consensus_1770582_1769404 or gnl_DSMZ_unitig_0_quiver_consensus_2192522_2191335 or gnl_DSMZ_unitig_0_quiver_consensus_2870166_2871335 or gnl_DSMZ_unitig_0_quiver_consensus_5785634_5786785.
- 2-Oxoglutarate + L-Phenylalanine ⇌ L-Glutamate + Phenylpyruvate in the cytosol. L-Phenylalanine:2-oxoglutarate aminotransferase (EC 2.6.1.57), encoded by gnl_DSMZ_unitig_0_quiver_consensus_1770582_1769404 or gnl_DSMZ_unitig_0_quiver_consensus_2192522_2191335 or gnl_DSMZ_unitig_0_quiver_consensus_2870166_2871335 or gnl_DSMZ_unitig_0_quiver_consensus_5785634_5786785.
- 2-Oxoglutarate + L-Tyrosine ⇌ L-Glutamate + p-hydroxyphenylpyruvate in the cytosol. L-Tyrosine:2-oxoglutarate aminotransferase (EC 2.6.1.57), encoded by gnl_DSMZ_unitig_0_quiver_consensus_1770582_1769404 or gnl_DSMZ_unitig_0_quiver_consensus_2192522_2191335 or gnl_DSMZ_unitig_0_quiver_consensus_2870166_2871335 or gnl_DSMZ_unitig_0_quiver_consensus_5785634_5786785.
- 2-Oxoglutarate + L-Cysteine ⇌ L-Glutamate + Mercaptopyruvate in the cytosol. L-Cysteine:2-oxoglutarate aminotransferase (EC 2.6.1.1), encoded by gnl_DSMZ_unitig_0_quiver_consensus_1770582_1769404 or gnl_DSMZ_unitig_0_quiver_consensus_2192522_2191335 or gnl_DSMZ_unitig_0_quiver_consensus_2870166_2871335 or gnl_DSMZ_unitig_0_quiver_consensus_5785634_5786785.
- 2-Oxoglutarate + L-Cysteate ⇌ L-Glutamate + 3-Sulfopyruvate in the cytosol. L-Cysteate:2-oxoglutarate aminotransferase (EC 2.6.1.1), encoded by gnl_DSMZ_unitig_0_quiver_consensus_1770582_1769404 or gnl_DSMZ_unitig_0_quiver_consensus_2192522_2191335 or gnl_DSMZ_unitig_0_quiver_consensus_2870166_2871335 or gnl_DSMZ_unitig_0_quiver_consensus_5785634_5786785.
- 2-Oxoglutarate + 3-Sulfinoalanine ⇌ L-Glutamate + 3-Sulfinopyruvate in the cytosol. 3-Sulfino-L-alanine:2-oxoglutarate aminotransferase (EC 2.6.1.1), encoded by gnl_DSMZ_unitig_0_quiver_consensus_1770582_1769404 or gnl_DSMZ_unitig_0_quiver_consensus_2192522_2191335 or gnl_DSMZ_unitig_0_quiver_consensus_2870166_2871335 or gnl_DSMZ_unitig_0_quiver_consensus_5785634_5786785.
- 2-Oxoglutarate + (2S,4R)-2-amino-4-hydroxypentanedioate ⇌ L-Glutamate + (2R)-2-hydroxy-4-oxopentanedioate in the cytosol. L-erythro-4-Hydroxyglutamate:2-oxoglutarate aminotransferase (EC 2.6.1.23), encoded by gnl_DSMZ_unitig_0_quiver_consensus_1770582_1769404 or gnl_DSMZ_unitig_0_quiver_consensus_2192522_2191335 or gnl_DSMZ_unitig_0_quiver_consensus_2870166_2871335 or gnl_DSMZ_unitig_0_quiver_consensus_3934321_3935082 or gnl_DSMZ_unitig_0_quiver_consensus_5348134_5348883 or gnl_DSMZ_unitig_0_quiver_consensus_5785634_5786785.
- L-Malate ⇌ H2O + Fumarate in the cytosol. (S)-malate hydro-lyase (fumarate-forming) (EC 4.2.1.2), encoded by gnl_DSMZ_unitig_0_quiver_consensus_1055339_1056694 or gnl_DSMZ_unitig_0_quiver_consensus_4995186_4996556 or gnl_DSMZ_unitig_0_quiver_consensus_5563917_5565257 or gnl_DSMZ_unitig_0_quiver_consensus_6948567_6949952.
- Fumarate + Menaquinol 8 → Succinate + Menaquinone 8 in the cytosol. fumarate reductase (EC 1.3.5.1), encoded by gnl_DSMZ_unitig_0_quiver_consensus_1882516_1882881 or gnl_DSMZ_unitig_0_quiver_consensus_1882894_1884657 or gnl_DSMZ_unitig_0_quiver_consensus_1884676_1885365.
- ATP + CoA + Succinate ⇌ Phosphate + ADP + Succinyl-CoA in the cytosol. Succinate:CoA ligase (ADP-forming) (EC 6.2.1.5), encoded by gnl_DSMZ_unitig_0_quiver_consensus_1891498_1892661 and gnl_DSMZ_unitig_0_quiver_consensus_1892664_1893524.
- Succinate + Ubiquinone-8 → Fumarate + Ubiquinol-8 in the cytosol. fumarate reductase complex (i.e. FRD, involved in anaerobic respiration, repressed in aerobic respiration) (EC 1.3.5.1), encoded by gnl_DSMZ_unitig_0_quiver_consensus_1882516_1882881 or gnl_DSMZ_unitig_0_quiver_consensus_1882894_1884657 or gnl_DSMZ_unitig_0_quiver_consensus_1884676_1885365.
- Fumarate + 2-Demethylmenaquinol 8 → Succinate + 2-Demethylmenaquinone 8 in the cytosol. fumarate reductase (EC 1.3.5.1), encoded by gnl_DSMZ_unitig_0_quiver_consensus_1882516_1882881 or gnl_DSMZ_unitig_0_quiver_consensus_1882894_1884657 or gnl_DSMZ_unitig_0_quiver_consensus_1884676_1885365.
- Succinate + Ubiquinone-6 → Fumarate + Ubiquinol-6 in the cytosol. Succinic dehydrogenase (EC 1.3.5.1), encoded by gnl_DSMZ_unitig_0_quiver_consensus_1882516_1882881 or gnl_DSMZ_unitig_0_quiver_consensus_1882894_1884657 or gnl_DSMZ_unitig_0_quiver_consensus_1884676_1885365.
- Fumarate [cytosol] + mql7 [extracellular space] ⇌ Succinate [cytosol] + Menaquinone 7 [extracellular space]. succinate dehydrogenase (menaquinol 7:0 proton) (EC 1.3.5.1), encoded by gnl_DSMZ_unitig_0_quiver_consensus_1882516_1882881 or gnl_DSMZ_unitig_0_quiver_consensus_1882894_1884657 or gnl_DSMZ_unitig_0_quiver_consensus_1884676_1885365.
- Fumarate [cytosol] + methymenaquinol 7 [extracellular space] → Succinate [cytosol] + methylmenaquinone 7 [extracellular space]. succinate dehydrogenase (methylmenaquinol 7: 0proton) (EC 1.3.5.1), encoded by gnl_DSMZ_unitig_0_quiver_consensus_1882516_1882881 or gnl_DSMZ_unitig_0_quiver_consensus_1882894_1884657 or gnl_DSMZ_unitig_0_quiver_consensus_1884676_1885365.
- H+ + ATP + CoA + Itaconate ⇌ Phosphate + ADP + Itaconyl-CoA in the cytosol. Itaconate:CoA ligase (ADP-forming) (EC 6.2.1.5), encoded by gnl_DSMZ_unitig_0_quiver_consensus_1891498_1892661 and gnl_DSMZ_unitig_0_quiver_consensus_1892664_1893524.

Subsystem: TCA cycle VIII (Chlamydia)